Latilactobacillus_curvatus_ELA204098_testmultiplegenomes (TheMEMOLab/SalmonMicrobialGenomeAtlas_SMGA): Cholesterol metabolism
Organism: Latilactobacillus curvatus
4 reactions and 3 genes.

- Dimethylallyl diphosphate + Isopentenyl diphosphate → Geranyl diphosphate + Diphosphate in the cytosol. Dimethylallyltranstransferase (EC 2.5.1.1), no gene assigned.
- Geranyl diphosphate + Isopentenyl diphosphate → Farnesyl diphosphate + Diphosphate in the cytosol. Geranyltranstransferase (EC 2.5.1.10), encoded by Latilactobacillus_curvatus_ELA204098__testmultiplegenomes.RAST.CDS.533.
- Farnesyl diphosphate + Isopentenyl diphosphate → Diphosphate + trans,trans,cis-Geranylgeranyl diphosphate in the cytosol. Farnesyltranstransferase (Trans, Trans, Cis-Geranylgeranyl Diphosphate-Generating) (EC 2.5.1.-), encoded by Latilactobacillus_curvatus_ELA204098__testmultiplegenomes.RAST.CDS.1236.
- Coenzyme A + (R)-mevalonate + 2 Nicotinamide adenine dinucleotide phosphate ⇌ 2 proton + Hydroxymethylglutaryl-CoA + 2 Nicotinamide adenine dinucleotide phosphate - reduced in the cytosol. (R)-Mevalonate:NADP+ Oxidoreductase (Coa Acylating), encoded by Latilactobacillus_curvatus_ELA204098__testmultiplegenomes.RAST.CDS.1090.

Genes: Latilactobacillus_curvatus_ELA204098__testmultiplegenomes.RAST.CDS.1236, Latilactobacillus_curvatus_ELA204098__testmultiplegenomes.RAST.CDS.533, Latilactobacillus_curvatus_ELA204098__testmultiplegenomes.RAST.CDS.1090